One subsystem of Eubacterium_ramulus_ATCC_29099_SEED_model (Waschina/gapseqEval), a genome-scale metabolic model of Eubacterium ramulus ATCC 29099: 9 reactions and 10 genes.
The model file names no subsystems; reactions are grouped by the subsystem or pathway that their identifiers have in BiGG, VMH, KEGG or MetaCyc, so a group may be only a fragment of its pathway.

1. D-Ribulose-5-phosphate 3-epimerase, EC 5.1.3.1
   D-Ribulose5-phosphate ⇌ D-Xylulose5-phosphate  (cytosol_0)
   Genes: fig|1256908.6.peg.2116

2. Sedoheptulose 7 phosphate D glyceraldehyde 3 phosphate glycolaldehyde transferase, EC 2.2.1.1
   Glyceraldehyde3-phosphate + Sedoheptulose7-phosphate ⇌ ribose-5-phosphate + D-Xylulose5-phosphate  (cytosol_0)
   Genes: fig|1256908.6.peg.396 or fig|1256908.6.peg.397

3. ATP D ribose 5 phosphate diphosphotransferase, EC 2.7.6.1
   ATP + ribose-5-phosphate ⇌ AMP + H+ + PRPP  (cytosol_0)
   Genes: fig|1256908.6.peg.1102

4. D-Ribose 1,5-phosphomutase, EC 5.4.2.2, 5.4.2.7
   Ribose 1-phosphate ⇌ ribose-5-phosphate  (cytosol_0)
   Genes: fig|1256908.6.peg.446 or fig|1256908.6.peg.3096

5. ATP R glycerate 2 phosphotransferase, EC 2.7.1.-, 2.7.1.165, 2.7.1.31
   ATP + Glycerate ⇌ ADP + H+ + 2-Phospho-D-glycerate  (cytosol_0)
   Genes: fig|1256908.6.peg.3135

6. 6-Phospho-D-glucono-1,5-lactone lactonohydrolase, EC 3.1.1.31
   H2O + 6-phospho-D-glucono-1-5-lactone → H+ + 6-Phospho-D-gluconate  (cytosol_0)
   Genes: fig|1256908.6.peg.2813

7. 2-Deoxy-D-ribose 1-phosphate 1,5-phosphomutase, EC 5.4.2.7
   deoxyribose-1-phosphate ⇌ deoxyribose-5-phosphate  (cytosol_0)
   Genes: fig|1256908.6.peg.446 or fig|1256908.6.peg.3096

8. 2 deoxy D ribose 5 phosphate acetaldehyde lyase D glyceraldehyde 3 phosphate forming, EC 4.1.2.4
   deoxyribose-5-phosphate ⇌ Acetaldehyde + Glyceraldehyde3-phosphate  (cytosol_0)
   Genes: fig|1256908.6.peg.174

9. sedoheptulose 7 phosphate D glyceraldehyde 3 phosphate glyceronetransferase, EC 2.2.1.2
   Glyceraldehyde3-phosphate + Sedoheptulose7-phosphate ⇌ D-fructose-6-phosphate + D-Erythrose4-phosphate  (cytosol_0)
   Genes: fig|1256908.6.peg.2770

Subsystem: Pentose phosphate pathway